Cardiolipin Biosynthesis CL(a-13:0/a-13:0/i-19:0/a-21:0)[rac] (SMP0356394)

Organism: Homo sapiens
Category: Metabolite Pathway / Metabolic

Description:
Cardiolipin (CL) is an important component of the inner mitochondrial membrane where it constitutes about 20% of the total lipid composition. It is essential for the optimal function of numerous enzymes that are involved in mitochondrial energy metabolism (Wikipedia). Cardiolipin biosynthesis occurs mainly in the mitochondria, but there also exists an alternative synthesis route for CDP-diacylglycerol that takes place in the endoplasmic reticulum. This second route may supplement this pathway. All membrane-localized enzymes are coloured dark green in the image. First, dihydroxyacetone phosphate (or glycerone phosphate) from glycolysis is used by the cytosolic enzyme glycerol-3-phosphate dehydrogenase [NAD(+)] to synthesize sn-glycerol 3-phosphate. Second, the mitochondrial outer membrane enzyme glycerol-3-phosphate acyltransferase esterifies an acyl-group to the sn-1 position of sn-glycerol 3-phosphate to form 1-acyl-sn-glycerol 3-phosphate (lysophosphatidic acid or LPA). Third, the enzyme 1-acyl-sn-glycerol-3-phosphate acyltransferase converts LPA into phosphatidic acid (PA or 1,2-diacyl-sn-glycerol 3-phosphate) by esterifying an acyl-group to the sn-2 position of the glycerol backbone. PA is then transferred to the inner mitochondrial membrane to continue cardiolipin synthesis. Fourth, magnesium-dependent phosphatidate cytidylyltransferase catalyzes the conversion of PA into CDP-diacylglycerol. Fifth, CDP-diacylglycerol--glycerol-3-phosphate 3-phosphatidyltransferase synthesizes phosphatidylglycerophosphate (PGP). Sixth, phosphatidylglycerophosphatase and protein-tyrosine phosphatase dephosphorylates PGP to form phosphatidylglycerol (PG). Last, cardiolipin synthase catalyzes the synthesis of cardiolipin by transferring a phosphatidyl group from a second CDP-diacylglycerol to PG. It requires a divalent metal cation cofactor.

Proteins:
Glycerol-3-phosphate dehydrogenase [NAD(+)], cytoplasmic (GPD1, P21695); 1-Acyl-sn-glycerol-3-phosphate acyltransferase epsilon (AGPAT5, Q9NUQ2); Phosphatidate cytidylyltransferase 2 (CDS2, O95674); CDP-diacylglycerol--glycerol-3-phosphate 3-phosphatidyltransferase, mitochondrial (PGS1, Q32NB8); Phosphatidylglycerophosphatase and protein-tyrosine phosphatase 1 (PTPMT1, Q8WUK0); Cardiolipin synthase (CRLS1, Q9UJA2); Glycerol-3-phosphate acyltransferase

Genes in the diagram:
GPAM

Metabolites:
Anteisotridecanoyl-CoA; CDP-DG(a-13:0/a-13:0); CDP-DG(i-19:0/a-21:0); Coenzyme A; Cytidine monophosphate; Cytidine triphosphate; Dihydroxyacetone phosphate; Glycerol 3-phosphate; Hydrogen Ion; LysoPA(a-13:0/0:0); NAD; NADH; PA(a-13:0/a-13:0); PG(16:0/16:0); PGP(a-13:0/a-13:0); Phosphate; Pyrophosphate; Water

Reactions among these elements:
1. Dihydroxyacetone phosphate + NADH => Glycerol 3-phosphate + NAD; enzyme: Glycerol-3-phosphate dehydrogenase [NAD(+)], cytoplasmic (GPD1)
2. Anteisotridecanoyl-CoA + Glycerol 3-phosphate => Coenzyme A + LysoPA(a-13:0/0:0); enzyme: Glycerol-3-phosphate acyltransferase (GPAM)
3. LysoPA(a-13:0/0:0) + Anteisotridecanoyl-CoA => PA(a-13:0/a-13:0) + Coenzyme A; enzyme: 1-Acyl-sn-glycerol-3-phosphate acyltransferase epsilon (AGPAT5)
4. Cytidine triphosphate + PA(a-13:0/a-13:0) => Pyrophosphate + CDP-DG(a-13:0/a-13:0); enzyme: Phosphatidate cytidylyltransferase 2 (CDS2)
5. CDP-DG(a-13:0/a-13:0) + Glycerol 3-phosphate => PGP(a-13:0/a-13:0) + Cytidine monophosphate; enzyme: CDP-diacylglycerol--glycerol-3-phosphate 3-phosphatidyltransferase, mitochondrial (PGS1)

References:
PMID 16678169, PMID 21173190, PMID 22409430, PMID 16460752, PMID 24549054, PMID 7772607, PMID 14702039, PMID 17974005